AGORA2 Escherichia coli KTE208: Transport, periplasmatic (part 6 of 6)
Organism: Escherichia coli KTE208
1149 reactions.

968. Glucuronate transport in via proton symport SCH 488128, periplasmatic
   proton [periplasm] + SCH 488128 [periplasm] -> proton [cytosol] + SCH 488128 [cytosol]

969. SCH 57871 Glucuronide diffusion extracellular to periplasm
   SCH 57871 Glucuronide [extracellular space] <-> SCH 57871 Glucuronide [periplasm]

970. Glucuronate transport in via proton symport SCH 57871 Glucuronide, periplasmatic
   proton [periplasm] + SCH 57871 Glucuronide [periplasm] -> proton [cytosol] + SCH 57871 Glucuronide [cytosol]

971. beta-glucuronidase reaction product export SCH 57871, periplasmatic
   SCH 57871 [cytosol] -> SCH 57871 [periplasm]

972. SCH 57871 diffusion extracellular to periplasm
   SCH 57871 [extracellular space] <-> SCH 57871 [periplasm]

973. selenite diffusion extracellular to periplasm
   selenite [extracellular space] <-> selenite [periplasm]

974. selenate diffusion extracellular to periplasm
   selenate [extracellular space] <-> selenate [periplasm]

975. D-serine diffusion extracellular to periplasm
   D-serine [extracellular space] <-> D-serine [periplasm]

976. d_Serine transport via proton symport, periplasmatic
   proton [periplasm] + D-serine [periplasm] <-> proton [cytosol] + D-serine [cytosol]

977. L-serine diffusion extracellular to periplasm
   L-serine [extracellular space] <-> L-serine [periplasm]

978. Major Facilitator (Mfs) Tcdb:2.A.18.8.1, periplasmatic
   proton [periplasm] + L-serine [periplasm] -> proton [cytosol] + L-serine [cytosol]

979. Major Facilitator (Mfs) Tcdb:2.A.1.44.1, periplasmatic
   L-serine [periplasm] <-> L-serine [cytosol]

980. Nw 1689 Acyl Glucuronide diffusion extracellular to periplasm
   Nw 1689 Acyl Glucuronide [extracellular space] <-> Nw 1689 Acyl Glucuronide [periplasm]

981. Glucuronate transport in via proton symport Nw 1689 Acyl Glucuronide, periplasmatic
   proton [periplasm] + Nw 1689 Acyl Glucuronide [periplasm] -> proton [cytosol] + Nw 1689 Acyl Glucuronide [cytosol]

982. beta-glucuronidase reaction product export Nw 1689 (N-Dealkylated Safinamide), periplasmatic
   Nw 1689 (N-Dealkylated Safinamide) [cytosol] -> Nw 1689 (N-Dealkylated Safinamide) [periplasm]

983. Nw 1689 (N-Dealkylated Safinamide) diffusion extracellular to periplasm
   Nw 1689 (N-Dealkylated Safinamide) [extracellular space] <-> Nw 1689 (N-Dealkylated Safinamide) [periplasm]

984. Sulfathiazole Glucuronide diffusion extracellular to periplasm
   Sulfathiazole Glucuronide [extracellular space] <-> Sulfathiazole Glucuronide [periplasm]

985. Glucuronate transport in via proton symport Sulfathiazole Glucuronide, periplasmatic
   proton [periplasm] + Sulfathiazole Glucuronide [periplasm] -> proton [cytosol] + Sulfathiazole Glucuronide [cytosol]

986. beta-glucuronidase reaction product export Sulfathiazole, periplasmatic
   Sulfathiazole [cytosol] -> Sulfathiazole [periplasm]

987. Sulfathiazole diffusion extracellular to periplasm
   Sulfathiazole [extracellular space] <-> Sulfathiazole [periplasm]

988. Siroheme diffusion extracellular to periplasm
   Siroheme [extracellular space] <-> Siroheme [periplasm]

989. Siroheme transport via ABC system, periplasmatic
   ATP [cytosol] + Water [cytosol] + Siroheme [periplasm] -> ADP [cytosol] + proton [cytosol] + hydrogenphosphate [cytosol] + Siroheme [cytosol]

990. simvastatin-acyl-glucuronide diffusion extracellular to periplasm
   simvastatin-acyl-glucuronide [extracellular space] <-> simvastatin-acyl-glucuronide [periplasm]

991. Glucuronate transport in via proton symport simvastatin-acyl-glucuronide, periplasmatic
   proton [periplasm] + simvastatin-acyl-glucuronide [periplasm] -> proton [cytosol] + simvastatin-acyl-glucuronide [cytosol]

992. 2-Sulfamoylacetylphenol Glucuronide diffusion extracellular to periplasm
   2-Sulfamoylacetylphenol Glucuronide [extracellular space] <-> 2-Sulfamoylacetylphenol Glucuronide [periplasm]

993. Glucuronate transport in via proton symport 2-Sulfamoylacetylphenol Glucuronide, periplasmatic
   proton [periplasm] + 2-Sulfamoylacetylphenol Glucuronide [periplasm] -> proton [cytosol] + 2-Sulfamoylacetylphenol Glucuronide [cytosol]

994. beta-glucuronidase reaction product export 2-Sulfamoylacetylphenol, periplasmatic
   2-Sulfamoylacetylphenol [cytosol] -> 2-Sulfamoylacetylphenol [periplasm]

995. 2-Sulfamoylacetylphenol diffusion extracellular to periplasm
   2-Sulfamoylacetylphenol [extracellular space] <-> 2-Sulfamoylacetylphenol [periplasm]

996. beta-glucuronidase reaction product export simvastatin dihydroxy acid form, periplasmatic
   simvastatin dihydroxy acid form [cytosol] -> simvastatin dihydroxy acid form [periplasm]

997. simvastatin dihydroxy acid form diffusion extracellular to periplasm
   simvastatin dihydroxy acid form [extracellular space] <-> simvastatin dihydroxy acid form [periplasm]

998. SN38 glucuronide diffusion extracellular to periplasm
   SN38 glucuronide [extracellular space] <-> SN38 glucuronide [periplasm]

999. Glucuronate transport in via proton symport SN38 glucuronide, periplasmatic
   proton [periplasm] + SN38 glucuronide [periplasm] -> proton [cytosol] + SN38 glucuronide [cytosol]

1000. beta-glucuronidase reaction product export SN-38 (active metabolite of irinotecan), periplasmatic
   SN-38 [cytosol] -> SN-38 [periplasm]

1001. SN-38 diffusion extracellular to periplasm
   SN-38 [extracellular space] <-> SN-38 [periplasm]

1002. sulfate diffusion extracellular to periplasm
   sulfate [extracellular space] <-> sulfate [periplasm]

1003. sulfate transport in via proton symport, periplasmatic
   proton [periplasm] + sulfate [periplasm] <-> proton [cytosol] + sulfate [cytosol]

1004. sulfate transport via ABC system, periplasmatic, EC 3.6.3.25
   ATP [cytosol] + Water [cytosol] + sulfate [periplasm] -> ADP [cytosol] + proton [cytosol] + hydrogenphosphate [cytosol] + sulfate [cytosol]

1005. Spermidine diffusion extracellular to periplasm
   Spermidine [extracellular space] <-> Spermidine [periplasm]

1006. spermidine transport via ABC system, periplasmatic, EC 3.6.3.31
   ATP [cytosol] + Water [cytosol] + Spermidine [periplasm] -> ADP [cytosol] + proton [cytosol] + hydrogenphosphate [cytosol] + Spermidine [cytosol]

1007. Sulfinpyrazone Glucuronide diffusion extracellular to periplasm
   Sulfinpyrazone Glucuronide [extracellular space] <-> Sulfinpyrazone Glucuronide [periplasm]

1008. Glucuronate transport in via proton symport Sulfinpyrazone Glucuronide, periplasmatic
   proton [periplasm] + Sulfinpyrazone Glucuronide [periplasm] -> proton [cytosol] + Sulfinpyrazone Glucuronide [cytosol]

1009. Sulfinpyrazone Sulfone Glucuronide diffusion extracellular to periplasm
   Sulfinpyrazone Sulfone Glucuronide [extracellular space] <-> Sulfinpyrazone Sulfone Glucuronide [periplasm]

1010. Glucuronate transport in via proton symport Sulfinpyrazone Sulfone Glucuronide, periplasmatic
   proton [periplasm] + Sulfinpyrazone Sulfone Glucuronide [periplasm] -> proton [cytosol] + Sulfinpyrazone Sulfone Glucuronide [cytosol]

1011. beta-glucuronidase reaction product export Sulfinpyrazone Sulfone, periplasmatic
   Sulfinpyrazone Sulfone [cytosol] -> Sulfinpyrazone Sulfone [periplasm]

1012. Sulfinpyrazone Sulfone diffusion extracellular to periplasm
   Sulfinpyrazone Sulfone [extracellular space] <-> Sulfinpyrazone Sulfone [periplasm]

1013. beta-glucuronidase reaction product export Sulfinpyrazone, periplasmatic
   Sulfinpyrazone [cytosol] -> Sulfinpyrazone [periplasm]

1014. Sulfinpyrazone diffusion extracellular to periplasm
   Sulfinpyrazone [extracellular space] <-> Sulfinpyrazone [periplasm]

1015. Sitagliptin M3 (Ether Glucuronide Conjugate Of A Hydroxylated Derivative) diffusion extracellular to periplasm
   Sitagliptin M3 (Ether Glucuronide Conjugate Of A Hydroxylated Derivative) [extracellular space] <-> Sitagliptin M3 (Ether Glucuronide Conjugate Of A Hydroxylated Derivative) [periplasm]

1016. Glucuronate transport in via proton symport Sitagliptin M3 (Ether Glucuronide Conjugate Of A Hydroxylated Derivative), periplasm... <Preview truncated at 128 characters>
   proton [periplasm] + Sitagliptin M3 (Ether Glucuronide Conjugate Of A Hydroxylated Derivative) [periplasm] -> proton [cytosol] + Sitagliptin M3 (Ether Glucuronide Conjugate Of A Hydroxylated Derivative) [cytosol]

1017. Sitagliptin M4 (N-Carbomyl Glucuronide Conjugate) diffusion extracellular to periplasm
   Sitagliptin M4 (N-Carbomyl Glucuronide Conjugate) [extracellular space] <-> Sitagliptin M4 (N-Carbomyl Glucuronide Conjugate) [periplasm]

1018. Glucuronate transport in via proton symport Sitagliptin M4 (N-Carbomyl Glucuronide Conjugate), periplasmatic
   proton [periplasm] + Sitagliptin M4 (N-Carbomyl Glucuronide Conjugate) [periplasm] -> proton [cytosol] + Sitagliptin M4 (N-Carbomyl Glucuronide Conjugate) [cytosol]

1019. beta-glucuronidase reaction product export Sitagliptin, periplasmatic
   Sitagliptin [cytosol] -> Sitagliptin [periplasm]

1020. Sitagliptin diffusion extracellular to periplasm
   Sitagliptin [extracellular space] <-> Sitagliptin [periplasm]

1021. Sucrose diffusion extracellular to periplasm
   Sucrose [extracellular space] <-> Sucrose [periplasm]

1022. sucrose transport via PEP:Pyr PTS, periplasmatic
   Phosphoenolpyruvate [cytosol] + Sucrose [periplasm] -> Pyruvate [cytosol] + Sucrose 6-phosphate [cytosol]

1023. sulfoacetate diffusion extracellular to periplasm
   sulfoacetate [extracellular space] <-> sulfoacetate [periplasm]

1024. sulfoacetate transport via ABC system, periplasmatic
   ATP [cytosol] + Water [cytosol] + sulfoacetate [periplasm] -> ADP [cytosol] + proton [cytosol] + hydrogenphosphate [cytosol] + sulfoacetate [cytosol]

1025. S-4-Hydroxywarfarin Glucuronate diffusion extracellular to periplasm
   S-4-Hydroxywarfarin Glucuronate [extracellular space] <-> S-4-Hydroxywarfarin Glucuronate [periplasm]

1026. Glucuronate transport in via proton symport S-4-Hydroxywarfarin Glucuronate, periplasmatic
   S-4-Hydroxywarfarin Glucuronate [periplasm] + proton [periplasm] -> S-4-Hydroxywarfarin Glucuronate [cytosol] + proton [cytosol]

1027. beta-glucuronidase reaction product export S-4-Hydroxywarfarin, periplasmatic
   S-4-Hydroxywarfarin [cytosol] -> S-4-Hydroxywarfarin [periplasm]

1028. S-4-Hydroxywarfarin diffusion extracellular to periplasm
   S-4-Hydroxywarfarin [extracellular space] <-> S-4-Hydroxywarfarin [periplasm]

1029. S-6-Hydroxywarfarin Glucuronate diffusion extracellular to periplasm
   S-6-Hydroxywarfarin Glucuronate [extracellular space] <-> S-6-Hydroxywarfarin Glucuronate [periplasm]

1030. Glucuronate transport in via proton symport S-6-Hydroxywarfarin Glucuronate, periplasmatic
   S-6-Hydroxywarfarin Glucuronate [periplasm] + proton [periplasm] -> S-6-Hydroxywarfarin Glucuronate [cytosol] + proton [cytosol]

1031. beta-glucuronidase reaction product export S-6-Hydroxywarfarin, periplasmatic
   S-6-Hydroxywarfarin [cytosol] -> S-6-Hydroxywarfarin [periplasm]

1032. S-6-Hydroxywarfarin diffusion extracellular to periplasm
   S-6-Hydroxywarfarin [extracellular space] <-> S-6-Hydroxywarfarin [periplasm]

1033. D-Tagaturonate diffusion extracellular to periplasm
   D-Tagaturonate [extracellular space] <-> D-Tagaturonate [periplasm]

1034. D-Tagaturonate transport via ABC system, periplasmatic
   ATP [cytosol] + Water [cytosol] + D-Tagaturonate [periplasm] -> ADP [cytosol] + proton [cytosol] + hydrogenphosphate [cytosol] + D-Tagaturonate [cytosol]

1035. N-(2-Methyl-3-Chlorophenyl)-Anthranilic Acid diffusion extracellular to periplasm
   N-(2-Methyl-3-Chlorophenyl)-Anthranilic Acid [extracellular space] <-> N-(2-Methyl-3-Chlorophenyl)-Anthranilic Acid [periplasm]

1036. Glucuronate transport in via proton symport N-(2-Methyl-3-Chlorophenyl)-Anthranilic Acid, periplasmatic
   proton [periplasm] + N-(2-Methyl-3-Chlorophenyl)-Anthranilic Acid [periplasm] -> proton [cytosol] + N-(2-Methyl-3-Chlorophenyl)-Anthranilic Acid [cytosol]

1037. Taurine diffusion extracellular to periplasm
   Taurine [extracellular space] <-> Taurine [periplasm]

1038. taurine transport via ABC system, periplasmatic, EC 3.6.3.36
   ATP [cytosol] + Water [cytosol] + Taurine [periplasm] -> ADP [cytosol] + proton [cytosol] + hydrogenphosphate [cytosol] + Taurine [cytosol]

1039. Taurocholate diffusion extracellular to periplasm
   taurocholate [extracellular space] <-> taurocholate [periplasm]

1040. taurochenodeoxycholate diffusion extracellular to periplasm
   taurochenodeoxycholate [extracellular space] <-> taurochenodeoxycholate [periplasm]

1041. Taurodeoxycholic acid diffusion extracellular to periplasm
   Taurodeoxycholic acid [extracellular space] <-> Taurodeoxycholic acid [periplasm]

1042. Troglitazone Glucuronide diffusion extracellular to periplasm
   Troglitazone Glucuronide [extracellular space] <-> Troglitazone Glucuronide [periplasm]

1043. Glucuronate transport in via proton symport Troglitazone Glucuronide, periplasmatic
   proton [periplasm] + Troglitazone Glucuronide [periplasm] -> proton [cytosol] + Troglitazone Glucuronide [cytosol]

1044. beta-glucuronidase reaction product export Troglitazone, periplasmatic
   Troglitazone [cytosol] -> Troglitazone [periplasm]

1045. Troglitazone diffusion extracellular to periplasm
   Troglitazone [extracellular space] <-> Troglitazone [periplasm]

1046. Tetrahydrofolate secretion, periplasmatic
   5,6,7,8-Tetrahydrofolate [cytosol] -> 5,6,7,8-Tetrahydrofolate [periplasm]

1047. 5,6,7,8-Tetrahydrofolate diffusion extracellular to periplasm
   5,6,7,8-Tetrahydrofolate [extracellular space] <-> 5,6,7,8-Tetrahydrofolate [periplasm]

1048. Thiamin diffusion extracellular to periplasm
   Thiamin [extracellular space] <-> Thiamin [periplasm]

1049. thiamine transport via ABC system, periplasmatic
   ATP [cytosol] + Water [cytosol] + Thiamin [periplasm] -> ADP [cytosol] + proton [cytosol] + hydrogenphosphate [cytosol] + Thiamin [cytosol]

1050. Thiamine export via diffusion, periplasmatic
   Thiamin [cytosol] -> Thiamin [periplasm]

1051. L-threonine diffusion extracellular to periplasm
   L-threonine [extracellular space] <-> L-threonine [periplasm]

1052. L-threonine reversible transport via proton symport, periplasmatic
   proton [periplasm] + L-threonine [periplasm] <-> proton [cytosol] + L-threonine [cytosol]

1053. beta-glucuronidase reaction product export thiomethyl-sulphoxide-conjugate-acetaminophen, periplasmatic
   thiomethyl-sulphoxide-conjugate-acetaminophen [cytosol] -> thiomethyl-sulphoxide-conjugate-acetaminophen [periplasm]

1054. thiomethyl-sulphoxide-conjugate-acetaminophen diffusion extracellular to periplasm
   thiomethyl-sulphoxide-conjugate-acetaminophen [extracellular space] <-> thiomethyl-sulphoxide-conjugate-acetaminophen [periplasm]

1055. Thymidine diffusion extracellular to periplasm
   Thymidine [extracellular space] <-> Thymidine [periplasm]

1056. Thymidine Transport in via Proton Symport Reversible, periplasmatic
   proton [periplasm] + Thymidine [periplasm] <-> proton [cytosol] + Thymidine [cytosol]

1057. Thymidine Transport in via Sodium Symport, periplasmatic
   Sodium [periplasm] + Thymidine [periplasm] -> Sodium [cytosol] + Thymidine [cytosol]

1058. beta-glucuronidase reaction product export Tolfenamic Acid 1A, periplasmatic
   Tolfenamic Acid 1A [cytosol] -> Tolfenamic Acid 1A [periplasm]

1059. Tolfenamic Acid 1A diffusion extracellular to periplasm
   Tolfenamic Acid 1A [extracellular space] <-> Tolfenamic Acid 1A [periplasm]

1060. beta-glucuronidase reaction product export Tolfenamic Acid 1B, periplasmatic
   Tolfenamic Acid 1B [cytosol] -> Tolfenamic Acid 1B [periplasm]

1061. Tolfenamic Acid 1B diffusion extracellular to periplasm
   Tolfenamic Acid 1B [extracellular space] <-> Tolfenamic Acid 1B [periplasm]

1062. beta-glucuronidase reaction product export Tolfenamic Acid 1X, periplasmatic
   Tolfenamic Acid 1X [cytosol] -> Tolfenamic Acid 1X [periplasm]

1063. Tolfenamic Acid 1X diffusion extracellular to periplasm
   Tolfenamic Acid 1X [extracellular space] <-> Tolfenamic Acid 1X [periplasm]

1064. beta-glucuronidase reaction product export Tolfenamic Acid 2A, periplasmatic
   Tolfenamic Acid 2A [cytosol] -> Tolfenamic Acid 2A [periplasm]

1065. Tolfenamic Acid 2A diffusion extracellular to periplasm
   Tolfenamic Acid 2A [extracellular space] <-> Tolfenamic Acid 2A [periplasm]

1066. beta-glucuronidase reaction product export Tolfenamic Acid 2, periplasmatic
   Tolfenamic Acid 2 [cytosol] -> Tolfenamic Acid 2 [periplasm]

1067. Tolfenamic Acid 2 diffusion extracellular to periplasm
   Tolfenamic Acid 2 [extracellular space] <-> Tolfenamic Acid 2 [periplasm]

1068. beta-glucuronidase reaction product export Tolfenamic Acid 3, periplasmatic
   Tolfenamic Acid 3 [cytosol] -> Tolfenamic Acid 3 [periplasm]

1069. Tolfenamic Acid 3 diffusion extracellular to periplasm
   Tolfenamic Acid 3 [extracellular space] <-> Tolfenamic Acid 3 [periplasm]

1070. beta-glucuronidase reaction product export Tolfenamic Acid 4, periplasmatic
   Tolfenamic Acid 4 [cytosol] -> Tolfenamic Acid 4 [periplasm]

1071. Tolfenamic Acid 4 diffusion extracellular to periplasm
   Tolfenamic Acid 4 [extracellular space] <-> Tolfenamic Acid 4 [periplasm]

1072. N-(2-Hydroxymethyl-3-Chlorophenyl)-Anthranilic Acid  diffusion extracellular to periplasm
   N-(2-Hydroxymethyl-3-Chlorophenyl)-Anthranilic Acid [extracellular space] <-> N-(2-Hydroxymethyl-3-Chlorophenyl)-Anthranilic Acid [periplasm]

1073. Glucuronate transport in via proton symport N-(2-Hydroxymethyl-3-Chlorophenyl)-Anthranilic Acid, periplasmatic
   proton [periplasm] + N-(2-Hydroxymethyl-3-Chlorophenyl)-Anthranilic Acid [periplasm] -> proton [cytosol] + N-(2-Hydroxymethyl-3-Chlorophenyl)-Anthranilic Acid [cytosol]

1074. N-(2-Hydroxymethyl-3-Chloro-4-Hydroxyphenyl)-Anthranilic Acid  diffusion extracellular to periplasm
   N-(2-Hydroxymethyl-3-Chloro-4-Hydroxyphenyl)-Anthranilic Acid [extracellular space] <-> N-(2-Hydroxymethyl-3-Chloro-4-Hydroxyphenyl)-Anthranilic Acid [periplasm]

1075. Glucuronate transport in via proton symport N-(2-Hydroxymethyl-3-Chloro-4-Hydroxyphenyl)-Anthranilic Acid, periplasmatic
   proton [periplasm] + N-(2-Hydroxymethyl-3-Chloro-4-Hydroxyphenyl)-Anthranilic Acid [periplasm] -> proton [cytosol] + N-(2-Hydroxymethyl-3-Chloro-4-Hydroxyphenyl)-Anthranilic Acid [cytosol]

1076. N-(2-Formyl-3-Chlorophenyl) Anthranilic Acid  diffusion extracellular to periplasm
   N-(2-Formyl-3-Chlorophenyl) Anthranilic Acid [extracellular space] <-> N-(2-Formyl-3-Chlorophenyl) Anthranilic Acid [periplasm]

1077. Glucuronate transport in via proton symport N-(2-Formyl-3-Chlorophenyl) Anthranilic Acid, periplasmatic
   proton [periplasm] + N-(2-Formyl-3-Chlorophenyl) Anthranilic Acid [periplasm] -> proton [cytosol] + N-(2-Formyl-3-Chlorophenyl) Anthranilic Acid [cytosol]

1078. Tolfenamic Acid M4A diffusion extracellular to periplasm
   Tolfenamic Acid M4A [extracellular space] <-> Tolfenamic Acid M4A [periplasm]

1079. Glucuronate transport in via proton symport Tolfenamic Acid M4A, periplasmatic
   proton [periplasm] + Tolfenamic Acid M4A [periplasm] -> proton [cytosol] + Tolfenamic Acid M4A [cytosol]

1080. N-(2-Methyl-3- Chloro-4-Hydroxyphenyl)-Anthranilic Acid  diffusion extracellular to periplasm
   N-(2-Methyl-3- Chloro-4-Hydroxyphenyl)-Anthranilic Acid [extracellular space] <-> N-(2-Methyl-3- Chloro-4-Hydroxyphenyl)-Anthranilic Acid [periplasm]

1081. Glucuronate transport in via proton symport N-(2-Methyl-3- Chloro-4-Hydroxyphenyl)-Anthranilic Acid, periplasmatic
   proton [periplasm] + N-(2-Methyl-3- Chloro-4-Hydroxyphenyl)-Anthranilic Acid [periplasm] -> proton [cytosol] + N-(2-Methyl-3- Chloro-4-Hydroxyphenyl)-Anthranilic Acid [cytosol]

1082. Tolfenamic Acid M5A diffusion extracellular to periplasm
   Tolfenamic Acid M5A [extracellular space] <-> Tolfenamic Acid M5A [periplasm]

1083. Glucuronate transport in via proton symport Tolfenamic Acid M5A, periplasmatic
   proton [periplasm] + Tolfenamic Acid M5A [periplasm] -> proton [cytosol] + Tolfenamic Acid M5A [cytosol]

1084. Tolfenamic Acid M5B diffusion extracellular to periplasm
   Tolfenamic Acid M5B [extracellular space] <-> Tolfenamic Acid M5B [periplasm]

1085. Glucuronate transport in via proton symport Tolfenamic Acid M5B, periplasmatic
   proton [periplasm] + Tolfenamic Acid M5B [periplasm] -> proton [cytosol] + Tolfenamic Acid M5B [cytosol]

1086. N-(2-Methyl-3-Chloro-5-Hydroxyphenyl)-Anthranilic Acid  diffusion extracellular to periplasm
   N-(2-Methyl-3-Chloro-5-Hydroxyphenyl)-Anthranilic Acid [extracellular space] <-> N-(2-Methyl-3-Chloro-5-Hydroxyphenyl)-Anthranilic Acid [periplasm]

1087. Glucuronate transport in via proton symport N-(2-Methyl-3-Chloro-5-Hydroxyphenyl)-Anthranilic Acid, periplasmatic
   proton [periplasm] + N-(2-Methyl-3-Chloro-5-Hydroxyphenyl)-Anthranilic Acid [periplasm] -> proton [cytosol] + N-(2-Methyl-3-Chloro-5-Hydroxyphenyl)-Anthranilic Acid [cytosol]

1088. beta-glucuronidase reaction product export N-(2-Methyl-3-Chloro-5-Hydroxyphenyl)-Anthranilic Acid, periplasmatic
   N-(2-Methyl-3-Chloro-5-Hydroxyphenyl)-Anthranilic Acid [cytosol] -> N-(2-Methyl-3-Chloro-5-Hydroxyphenyl)-Anthranilic Acid [periplasm]

1089. N-(2-Carboxy-3-Chlorophenyl)-Anthranilic Acid  diffusion extracellular to periplasm
   N-(2-Carboxy-3-Chlorophenyl)-Anthranilic Acid [extracellular space] <-> N-(2-Carboxy-3-Chlorophenyl)-Anthranilic Acid [periplasm]

1090. Glucuronate transport in via proton symport N-(2-Carboxy-3-Chlorophenyl)-Anthranilic Acid, periplasmatic
   proton [periplasm] + N-(2-Carboxy-3-Chlorophenyl)-Anthranilic Acid [periplasm] -> proton [cytosol] + N-(2-Carboxy-3-Chlorophenyl)-Anthranilic Acid [cytosol]

1091. N-(2-Methyl-3-Chloro-4-Metoxyphenyl)-Anthranilic Acid  diffusion extracellular to periplasm
   N-(2-Methyl-3-Chloro-4-Metoxyphenyl)-Anthranilic Acid [extracellular space] <-> N-(2-Methyl-3-Chloro-4-Metoxyphenyl)-Anthranilic Acid [periplasm]

1092. Glucuronate transport in via proton symport N-(2-Methyl-3-Chloro-4-Metoxyphenyl)-Anthranilic Acid, periplasmatic
   proton [periplasm] + N-(2-Methyl-3-Chloro-4-Metoxyphenyl)-Anthranilic Acid [periplasm] -> proton [cytosol] + N-(2-Methyl-3-Chloro-4-Metoxyphenyl)-Anthranilic Acid [cytosol]

1093. beta-glucuronidase reaction product export Tolfenamic Acid, periplasmatic
   Tolfenamic Acid [cytosol] -> Tolfenamic Acid [periplasm]

1094. Tolfenamic Acid diffusion extracellular to periplasm
   Tolfenamic Acid [extracellular space] <-> Tolfenamic Acid [periplasm]

1095. Telmisartan Glucuronide diffusion extracellular to periplasm
   Telmisartan Glucuronide [extracellular space] <-> Telmisartan Glucuronide [periplasm]

1096. Glucuronate transport in via proton symport Telmisartan Glucuronide, periplasmatic
   proton [periplasm] + Telmisartan Glucuronide [periplasm] -> proton [cytosol] + Telmisartan Glucuronide [cytosol]

1097. beta-glucuronidase reaction product export Telmisartan, periplasmatic
   Telmisartan [cytosol] -> Telmisartan [periplasm]

1098. Telmisartan diffusion extracellular to periplasm
   Telmisartan [extracellular space] <-> Telmisartan [periplasm]

1099. beta-glucuronidase reaction product export thiomethyl-conjugate-acetaminophen, periplasmatic
   thiomethyl-conjugate-acetaminophen [cytosol] -> thiomethyl-conjugate-acetaminophen [periplasm]

1100. thiomethyl-conjugate-acetaminophen diffusion extracellular to periplasm
   thiomethyl-conjugate-acetaminophen [extracellular space] <-> thiomethyl-conjugate-acetaminophen [periplasm]

1101. Trimethylamine N-oxide diffusion extracellular to periplasm
   Trimethylamine N-oxide [extracellular space] <-> Trimethylamine N-oxide [periplasm]

1102. trimethylamine diffusion extracellular to periplasm
   trimethylamine [extracellular space] <-> trimethylamine [periplasm]

1103. Tolcapone N-Acetyl Amino Glucuronide diffusion extracellular to periplasm
   Tolcapone N-Acetyl Amino Glucuronide [extracellular space] <-> Tolcapone N-Acetyl Amino Glucuronide [periplasm]

1104. Glucuronate transport in via proton symport Tolcapone N-Acetyl Amino Glucuronide, periplasmatic
   proton [periplasm] + Tolcapone N-Acetyl Amino Glucuronide [periplasm] -> proton [cytosol] + Tolcapone N-Acetyl Amino Glucuronide [cytosol]

1105. beta-glucuronidase reaction product export Tolcapone N-Acetyl Amino Metabolite, periplasmatic
   Tolcapone N-Acetyl Amino Metabolite [cytosol] -> Tolcapone N-Acetyl Amino Metabolite [periplasm]

1106. Tolcapone N-Acetyl Amino Metabolite diffusion extracellular to periplasm
   Tolcapone N-Acetyl Amino Metabolite [extracellular space] <-> Tolcapone N-Acetyl Amino Metabolite [periplasm]

1107. Tolcapone Amine Glucuronide diffusion extracellular to periplasm
   Tolcapone Amine Glucuronide [extracellular space] <-> Tolcapone Amine Glucuronide [periplasm]

1108. Glucuronate transport in via proton symport Tolcapone Amine Glucuronide, periplasmatic
   proton [periplasm] + Tolcapone Amine Glucuronide [periplasm] -> proton [cytosol] + Tolcapone Amine Glucuronide [cytosol]

1109. beta-glucuronidase reaction product export Tolcapone Amine Derivative, periplasmatic
   Tolcapone Amine Derivative [cytosol] -> Tolcapone Amine Derivative [periplasm]

1110. Tolcapone Amine Derivative diffusion extracellular to periplasm
   Tolcapone Amine Derivative [extracellular space] <-> Tolcapone Amine Derivative [periplasm]

1111. Tolcapone 3-Beta-D-Glucuronide diffusion extracellular to periplasm
   Tolcapone 3-Beta-D-Glucuronide [extracellular space] <-> Tolcapone 3-Beta-D-Glucuronide [periplasm]

1112. Glucuronate transport in via proton symport Tolcapone 3-Beta-D-Glucuronide, periplasmatic
   proton [periplasm] + Tolcapone 3-Beta-D-Glucuronide [periplasm] -> proton [cytosol] + Tolcapone 3-Beta-D-Glucuronide [cytosol]

1113. beta-glucuronidase reaction product export Tolcapone?Ñ?è, periplasmatic
   Tolcapone [cytosol] -> Tolcapone [periplasm]

1114. Tolcapone?Ñ?è diffusion extracellular to periplasm
   Tolcapone [extracellular space] <-> Tolcapone [periplasm]

1115. beta-glucuronidase reaction product export Tempol Hydroxylamine, periplasmatic
   Tempol Hydroxylamine [cytosol] -> Tempol Hydroxylamine [periplasm]

1116. Tempol Hydroxylamine diffusion extracellular to periplasm
   Tempol Hydroxylamine [extracellular space] <-> Tempol Hydroxylamine [periplasm]

1117. Tempol 1-O-Glucuronide And 4-O-Glucoside diffusion extracellular to periplasm
   Tempol 1-O-Glucuronide And 4-O-Glucoside [extracellular space] <-> Tempol 1-O-Glucuronide And 4-O-Glucoside [periplasm]

1118. Glucuronate transport in via proton symport Tempol 1-O-Glucuronide And 4-O-Glucoside, periplasmatic
   proton [periplasm] + Tempol 1-O-Glucuronide And 4-O-Glucoside [periplasm] -> proton [cytosol] + Tempol 1-O-Glucuronide And 4-O-Glucoside [cytosol]

1119. Tempol 4-O-Glucuronide diffusion extracellular to periplasm
   Tempol 4-O-Glucuronide [extracellular space] <-> Tempol 4-O-Glucuronide [periplasm]

1120. Glucuronate transport in via proton symport Tempol 4-O-Glucuronide, periplasmatic
   proton [periplasm] + Tempol 4-O-Glucuronide [periplasm] -> proton [cytosol] + Tempol 4-O-Glucuronide [cytosol]

1121. beta-glucuronidase reaction product export Tempol 4-O-Glucoside, periplasmatic
   Tempol 4-O-Glucoside [cytosol] -> Tempol 4-O-Glucoside [periplasm]

1122. Tempol 4-O-Glucoside diffusion extracellular to periplasm
   Tempol 4-O-Glucoside [extracellular space] <-> Tempol 4-O-Glucoside [periplasm]

1123. Trehalose diffusion extracellular to periplasm
   Trehalose [extracellular space] <-> Trehalose [periplasm]

1124. trehalose transport via PEP:Pyr PTS, periplasmatic, EC 2.7.1.69
   Phosphoenolpyruvate [cytosol] + Trehalose [periplasm] -> Pyruvate [cytosol] + alpha,alpha-Trehalose 6-phosphate [cytosol]

1125. L-tryptophan diffusion extracellular to periplasm
   L-tryptophan [extracellular space] <-> L-tryptophan [periplasm]

1126. L-tryptophan reversible transport via proton symport, periplasmatic
   proton [periplasm] + L-tryptophan [periplasm] <-> proton [cytosol] + L-tryptophan [cytosol]

1127. thiomethyl-sulphoxide-acetaminophen-glucuronide diffusion extracellular to periplasm
   thiomethyl-sulphoxide-acetaminophen-glucuronide [extracellular space] <-> thiomethyl-sulphoxide-acetaminophen-glucuronide [periplasm]

1128. Glucuronate transport in via proton symport thiomethyl-sulphoxide-acetaminophen-glucuronide, periplasmatic
   proton [periplasm] + thiomethyl-sulphoxide-acetaminophen-glucuronide [periplasm] -> proton [cytosol] + thiomethyl-sulphoxide-acetaminophen-glucuronide [cytosol]

1129. thiosulfate(2-) diffusion extracellular to periplasm
   thiosulfate(2-) [extracellular space] <-> thiosulfate(2-) [periplasm]

1130. thiosulfate transport via ABC system, periplasmatic, EC 3.6.3.25
   ATP [cytosol] + Water [cytosol] + thiosulfate(2-) [periplasm] -> ADP [cytosol] + proton [cytosol] + hydrogenphosphate [cytosol] + thiosulfate(2-) [cytosol]

1131. tetradecanoate (n-C14:0) diffusion extracellular to periplasm
   tetradecanoate (n-C14:0) [extracellular space] <-> tetradecanoate (n-C14:0) [periplasm]

1132. Tetradecanoate transport via proton symport, periplasmatic
   proton [periplasm] + tetradecanoate (n-C14:0) [periplasm] -> proton [cytosol] + tetradecanoate (n-C14:0) [cytosol]

1133. L-tyrosine diffusion extracellular to periplasm
   L-tyrosine [extracellular space] <-> L-tyrosine [periplasm]

1134. L-tyrosine reversible transport via proton symport, periplasmatic
   proton [periplasm] + L-tyrosine [periplasm] <-> proton [cytosol] + L-tyrosine [cytosol]

1135. uracil diffusion extracellular to periplasm
   uracil [extracellular space] <-> uracil [periplasm]

1136. uracil transport in via proton symport, periplasmatic
   proton [periplasm] + uracil [periplasm] -> proton [cytosol] + uracil [cytosol]

1137. Uridine diffusion extracellular to periplasm
   Uridine [extracellular space] <-> Uridine [periplasm]

1138. Uridine Transport in via Proton Symport Reversible, periplasmatic
   proton [periplasm] + Uridine [periplasm] <-> proton [cytosol] + Uridine [cytosol]

1139. Uridine Transport in via Sodium Symport, periplasmatic
   Sodium [periplasm] + Uridine [periplasm] -> Sodium [cytosol] + Uridine [cytosol]

1140. L-valine diffusion extracellular to periplasm
   L-valine [extracellular space] <-> L-valine [periplasm]

1141. L-valine transport via ABC system, periplasmatic
   ATP [cytosol] + Water [cytosol] + L-valine [periplasm] -> ADP [cytosol] + proton [cytosol] + hydrogenphosphate [cytosol] + L-valine [cytosol]

1142. L-valine reversible transport via proton symport, periplasmatic
   proton [periplasm] + L-valine [periplasm] <-> proton [cytosol] + L-valine [cytosol]

1143. Xanthine diffusion extracellular to periplasm
   Xanthine [extracellular space] <-> Xanthine [periplasm]

1144. xanthine transport in via proton symport, periplasmatic
   proton [periplasm] + Xanthine [periplasm] -> proton [cytosol] + Xanthine [cytosol]

1145. aldehydo-D-xylose diffusion extracellular to periplasm
   aldehydo-D-xylose [extracellular space] <-> aldehydo-D-xylose [periplasm]

1146. D-xylose transport via ABC system, periplasmatic
   ATP [cytosol] + Water [cytosol] + aldehydo-D-xylose [periplasm] -> ADP [cytosol] + proton [cytosol] + hydrogenphosphate [cytosol] + aldehydo-D-xylose [cytosol]

1147. D-Xylose Reversible Transport, periplasmatic
   aldehydo-D-xylose [periplasm] <-> aldehydo-D-xylose [cytosol]

1148. Zinc diffusion extracellular to periplasm
   Zinc [extracellular space] <-> Zinc [periplasm]

1149. zinc transport via ABC system, periplasmatic, EC 3.6.3.5
   ATP [cytosol] + Water [cytosol] + Zinc [periplasm] -> ADP [cytosol] + proton [cytosol] + hydrogenphosphate [cytosol] + Zinc [cytosol]